AGORA2 Enterococcus faecalis B3042: Nucleotide interconversion
Organism: Enterococcus faecalis B3042
71 reactions and 37 genes.

- 2,3-cyclic UMP(1-) + H2O -> 3-UMP(2-) + H+ in the cytosol. 2,3-Cyclic UMP 3-nucleotidohydrolase (EC 3.1.4.16), encoded by SAE_RS19670 or SAE_RS04460.
- 2,3-Cyclic CMP + H2O -> 3-cmp + H+ in the cytosol. 2,3-Cyclic CMP 3-nucleotidohydrolase (EC 3.1.4.16), encoded by SAE_RS04460 or SAE_RS19670.
- 2,3-Cyclic AMP + H2O -> 3-AMP(2-) + H+ in the cytosol. 2,3-Cyclic AMP 3-nucleotidohydrolase (EC 3.1.4.16), encoded by SAE_RS19670 or SAE_RS04460.
- 2,3-Cyclic GMP + H2O -> 3-GMP + H+ in the cytosol. 2,3-Cyclic GMP 3-nucleotidohydrolase (EC 3.1.4.16), encoded by SAE_RS19670 or SAE_RS04460.
- AMP + ATP <-> 2 ADP in the cytosol. Adenylate Kinase (EC 2.7.4.3), encoded by 1157362.3.220_17.peg.
- AMP + triphosphate(5-) <-> ADP + Diphosphate in the cytosol. adenylate kinase (Inorganic triphosphate) (EC 2.7.4.3), encoded by SAE_RS05030.
- AMP + GTP <-> ADP + GDP in the cytosol. Adentylate Kinase (GTP) (EC 2.7.4.10, 2.7.4.4), encoded by 1157362.3.220_17.peg.
- ATP -> 3,5-cyclic AMP(1-) + Diphosphate in the cytosol. Adenylate Cyclase (EC 4.6.1.1), encoded by SAE_RS17800 or SAE_RS17800.
- ADPribose + H2O -> AMP + 2 H+ + alpha-D-Ribose 5-phosphate in the cytosol. ADPribose Diphosphatase (EC 3.6.1.13), encoded by SAE_RS17915.
- H2O + adenosine 3,5-bismonophosphate(4-) -> AMP + phosphate in the cytosol. 3, 5-Bisphosphate Nucleotidase (EC 3.1.3.7, 3.1.3.97), no gene assigned.
- ATP + Cytidine -> ADP + CMP + H+ in the cytosol. ATPcytidine 5-Phosphotransferase (EC 2.7.1.213, 2.7.1.48), encoded by SAE_RS09640.
- Cytidine + GTP -> CMP + GDP + H+ in the cytosol. cytidine kinase (GTP) (EC 2.7.1.213, 2.7.1.48), encoded by SAE_RS09640.
- ATP + CMP <-> ADP + CDP in the cytosol. Cytidylate Kinase (CMP) (EC 2.7.4.14, 2.7.4.25), encoded by SAE_RS13195.
- AMP + CTP <-> ADP + CDP in the cytosol. adenylate kinase (CTP), encoded by 1157362.3.220_17.peg.
- ATP + CDP <-> ADP + CTP in the cytosol. Nucleoside-Diphosphate Kinase (ATP:CDP) (EC 2.7.4.6), encoded by SAE_RS10650.
- CTP + Reduced thioredoxin -> dCTP + H2O + Oxidized thioredoxin in the cytosol. ribonucleoside-triphosphate reductase (CTP) (EC 1.17.4.2), encoded by SAE_RS18165.
- AMP + dCTP <-> ADP + dCDP in the cytosol. adenylate kinase (dCTP), encoded by 1157362.3.220_17.peg.
- ATP + dCMP <-> ADP + dCDP in the cytosol. Cytidylate Kinase (dCMP) (EC 2.7.4.13, 2.7.4.14, 2.7.4.25), encoded by SAE_RS13195.
- ATP + dCDP <-> ADP + dCTP in the cytosol. Nucleoside-Diphosphate Kinase (ATP:dCDP) (EC 2.7.4.6), encoded by SAE_RS10650.
- CDP + Reduced thioredoxin -> dCDP + H2O + Oxidized thioredoxin in the cytosol. Ribonucleoside-Diphosphate Reductase (CDP) (EC 1.17.4.1), encoded by SAE_RS07945 and SAE_RS07950 and (SAE_RS07955 or SAE_RS12930).
- ATP + Deoxyuridine -> ADP + dUMP + H+ in the cytosol. Deoxyuridine Kinase (ATP:Deoxyuridine) (EC 2.7.1.145, 2.7.1.21), encoded by SAE_RS17260.
- dUMP + 5,10-Methylenetetrahydrofolate -> 7,8-Dihydrofolate + dTMP in the cytosol. Thymidylate Synthase (EC 2.1.1.45), encoded by 1157362.3.1511_20.peg or 1157362.3.3159_20.peg.
- ATP + dTMP -> ADP + dTDP in the cytosol. DTMP Kinase (EC 2.7.4.12, 2.7.4.13, 2.7.4.9), encoded by SAE_RS18215.
- AMP + dTTP <-> ADP + dTDP in the cytosol. adenylate kinase (dTTP), encoded by 1157362.3.220_17.peg.
- ATP + dTDP <-> ADP + dTTP in the cytosol. Nucleoside-Diphosphate Kinase (ATP:dTDP) (EC 2.7.4.6), encoded by SAE_RS10650.
- Deoxyuridine + phosphate <-> 2-Deoxy-D-ribose 1-phosphate + uracil in the cytosol. Deoxyuridine Phosphorylase (EC 2.4.2.1, 2.4.2.2, 2.4.2.3, 2.4.2.4), encoded by (SAE_RS04840 or SAE_RS04845) or SAE_RS04790.
- H2O + Inosine -> Hypoxanthine + D-ribose in the cytosol. Inosine hydrolase (EC 3.2.2.8), encoded by SAE_RS14955.
- H2O + Hypoxanthine + NAD+ -> H+ + NADH + Xanthine in the cytosol. hypoxanthine dehydrogenase (EC 1.17.1.4), encoded by SAE_RS17330 or SAE_RS17330.
- phosphate + xanthosine <-> alpha-D-Ribose 1-phosphate + Xanthine in the cytosol. Purine-Nucleoside Phosphorylase (Xanthosine) (EC 2.4.2.-, 2.4.2.1), encoded by SAE_RS04840 or SAE_RS04845.
- Adenosine + phosphate <-> Adenine + alpha-D-Ribose 1-phosphate in the cytosol. Purine-Nucleoside Phosphorylase (Adenosine) (EC 2.4.2.1), encoded by SAE_RS04840 or SAE_RS04845.
- Adenine + H2O + H+ -> Hypoxanthine + Ammonium in the cytosol. adenine deaminase (EC 3.5.4.2), encoded by SAE_RS11620.
- ATP + GDP <-> ADP + GTP in the cytosol. Nucleoside-Diphosphate Kinase (ATP:GDP) (EC 2.7.4.6), encoded by SAE_RS10650.
- ATP + UDP <-> ADP + UTP in the cytosol. Nucleoside-Diphosphate Kinase (ATP:UDP) (EC 2.7.4.6), encoded by 1157362.3.991_16.peg.
- ATP + Ammonium + UTP -> ADP + CTP + 2 H+ + phosphate in the cytosol. CTP Synthase (NH3) (EC 6.3.4.2), encoded by SAE_RS11255.
- Cytidine + UTP -> CMP + H+ + UDP in the cytosol. UTPcytidine 5-phosphotransferase (EC 2.7.1.48), encoded by SAE_RS09640.
- Reduced thioredoxin + UTP -> dUTP + H2O + Oxidized thioredoxin in the cytosol. ribonucleoside-triphosphate reductase (UTP) (EC 1.17.4.2), encoded by SAE_RS18165.
- AMP + dUTP <-> ADP + dUDP in the cytosol. adenylate kinase (dUTP), encoded by 1157362.3.220_17.peg.
- ATP + dUDP <-> ADP + dUTP in the cytosol. Nucleoside-Diphosphate Kinase (ATP:dUDP) (EC 2.7.4.6), encoded by SAE_RS10650.
- AMP + UTP <-> ADP + UDP in the cytosol. Uridine triphosphate:AMP phosphotransferase (EC 2.7.4.10), encoded by 1157362.3.220_17.peg.
- AMP + H2O -> Adenosine + phosphate in the cytosol. 5-Nucleotidase (AMP) (EC 3.1.3.5), encoded by SAE_RS04460.
- ADP + Reduced thioredoxin -> dADP + H2O + Oxidized thioredoxin in the cytosol. Ribonucleoside-Diphosphate Reductase (ADP) (EC 1.17.4.1), encoded by (SAE_RS07955 or SAE_RS12930) and SAE_RS07950 and SAE_RS07945.
- AMP + dATP <-> ADP + dADP in the cytosol. adenylate kinase (dATP), encoded by 1157362.3.220_17.peg.
- dATP + GMP <-> dADP + GDP in the cytosol. guanylate kinase (GMPdATP) (EC 2.7.4.8), encoded by SAE_RS17450 or SAE_RS06045.
- ATP + dADP <-> ADP + dATP in the cytosol. Nucleoside-Diphosphate Kinase (ATP:dADP) (EC 2.7.4.6), encoded by SAE_RS10650.
- ATP + dAMP(2-) <-> ADP + dADP in the cytosol. ATP:AMP Phosphotransferase Ec:2.7.4.11, encoded by SAE_RS05030.
- GDP + Reduced thioredoxin -> dGDP + H2O + Oxidized thioredoxin in the cytosol. Ribonucleoside-Diphosphate Reductase (GDP) (EC 1.17.4.1), encoded by SAE_RS07945 and SAE_RS07950 and (SAE_RS07955 or SAE_RS12930).
- AMP + dGTP <-> ADP + dGDP in the cytosol. adenylate kinase (dGTP), encoded by 1157362.3.220_17.peg.
- ATP + dGMP <-> ADP + dGDP in the cytosol. Deoxyguanylate Kinase (dGMP:ATP) (EC 2.7.4.12, 2.7.4.13, 2.7.4.8), encoded by SAE_RS17450 or SAE_RS06045.
- ATP + dGDP <-> ADP + dGTP in the cytosol. Nucleoside-Diphosphate Kinase (ATP:dGDP) (EC 2.7.4.6), encoded by SAE_RS10650.
- Reduced thioredoxin + UDP -> dUDP + H2O + Oxidized thioredoxin in the cytosol. Ribonucleoside-Diphosphate Reductase (UDP) (EC 1.17.4.1), encoded by SAE_RS07950 and (SAE_RS12930 or SAE_RS07955) and SAE_RS07945.
- ATP + Reduced thioredoxin -> dATP + H2O + Oxidized thioredoxin in the cytosol. ribonucleoside-triphosphate reductase (ATP) (EC 1.17.4.2), encoded by SAE_RS18165.
- GTP + Reduced thioredoxin -> dGTP + H2O + Oxidized thioredoxin in the cytosol. ribonucleoside-triphosphate reductase (GTP) (EC 1.17.4.2), encoded by SAE_RS18165.
- ATP + H+ + sulfate -> 5-adenylyl sulfate(2-) + Diphosphate in the cytosol. Sulfate Adenylyltransferase (EC 2.7.7.4), encoded by 1157362.3.1273_11.peg.
- ATP + Thymidine -> ADP + dTMP + H+ in the cytosol. Thymidine Kinase (ATP:Thymidine) (EC 2.7.1.145, 2.7.1.21), encoded by SAE_RS17260.
- ATP + UMP -> ADP + UDP in the cytosol. uridylate kinase (UMP) (EC 2.7.4.22), encoded by 1157362.3.2169_15.peg.
- L-aspartate + GTP + IMP -> N6-(1,2-Dicarboxyethyl)-AMP + GDP + 2 H+ + phosphate in the cytosol. Adenylosuccinate Synthase (EC 6.3.4.4), encoded by 1157362.3.57.peg.
- Cytidine + ITP(3-) -> CMP + H+ + IDP(3-) in the cytosol. ITPcytidine 5-phosphotransferase (EC 2.7.4.14), encoded by SAE_RS13195.
- ATP + IDP(3-) <-> ADP + ITP(3-) in the cytosol. Nucleoside-Diphosphate Kinase (ATP:IDP) (EC 2.7.4.6), encoded by SAE_RS10650.
- 2-deoxyadenosine + H2O + H+ -> Deoxyinosine + Ammonium in the cytosol. Deoxyadenosine Deaminase (EC 3.5.4.4), encoded by SAE_RS04780.
- ATP + 2-deoxyadenosine -> ADP + dAMP(2-) + H+ in the cytosol. Deoxyadenosine Kinase (EC 2.7.1.145, 2.7.1.74, 2.7.1.76), encoded by SAE_RS09250 and SAE_RS09250.
- dAMP(2-) + H2O -> 2-deoxyadenosine + phosphate in the cytosol. 5-Nucleotidase (dAMP) (EC 3.1.3.5, 3.1.3.89), encoded by SAE_RS04460.
- ATP + GMP <-> ADP + GDP in the cytosol. Guanylate Kinase (GMP:ATP) (EC 2.7.4.8), encoded by SAE_RS17450 or SAE_RS06045.
- GMP + 2 H+ + NADPH -> IMP + NADP+ + Ammonium in the cytosol. GMP Reductase (EC 1.7.1.7), encoded by 1157362.3.2198.peg.
- H2O + IMP + NAD+ -> H+ + NADH + Xanthosine 5-phosphate in the cytosol. IMP Dehydrogenase (EC 1.1.1.205), encoded by 1157362.3.164_19.peg or 1157362.3.1854_19.peg.
- ATP + L-glutamine + H2O + Xanthosine 5-phosphate -> AMP + L-glutamate + GMP + 2 H+ + Diphosphate in the cytosol. GMP Synthase (EC 6.3.5.2), encoded by 1157362.3.4_17.peg.
- GMP + H2O -> Guanosine + phosphate in the cytosol. 5-Nucleotidase (GMP) (EC 3.1.3.5), encoded by SAE_RS04460.
- Guanosine + H2O -> Guanine + D-ribose in the cytosol. Guanosine ribohydrolase (EC 3.2.2.1), encoded by SAE_RS14955.
- H2O + Xanthosine 5-phosphate -> phosphate + xanthosine in the cytosol. 5-Nucleotidase (XMP) (EC 3.1.3.5), encoded by SAE_RS04460.
- H2O + xanthosine -> D-ribose + Xanthine in the cytosol. Xanthosine hydrolase (EC 3.2.2.8), encoded by SAE_RS14955.
- dGMP + H2O -> Deoxyguanosine + phosphate in the cytosol. 5-Nucleotidase (dGMP) (EC 3.1.3.5, 3.1.3.89), encoded by SAE_RS04460.
- ATP + Deoxyguanosine -> ADP + dGMP + H+ in the cytosol. ATP:Deoxyguanosine 5-Phosphotransferase (EC 2.7.1.113), encoded by SAE_RS09250 and SAE_RS09250.